Reactions with no subsystem in an organism or community that the file does not name (part 7 of 22)
Subsystem of iFX1172 (FengxuSysbio/eciFX1172), a genome-scale metabolic model of an organism or community that the file does not name. It holds 3218 reactions and 664 genes.

- L-Cysteine + Glycine → Cys-Gly + H2O in the cytoplasm. AMPTASECG_reverse_num1 (EC 3.4.11.1, 3.4.11.2), encoded by GA0070618_1328.
- Cys-Gly + H2O → L-Cysteine + Glycine in the cytoplasm. alanyl aminopeptidase (cys-gly) (EC 3.4.11.1, 3.4.11.2), encoded by GA0070618_1328. Included by getModelFromHomology
- L-Cysteine + H2O → Hydrogen sulfide + Ammonium + Pyruvate in the cytoplasm. Cysteine Desulfhydrase (EC 4.4.1.8, 4.4.1.1), encoded by GA0070618_0579. Included by getModelFromHomology
- O-Acetyl-L-homoserine + Hydrogen sulfide → Acetate + H+ + L-Homocysteine in the cytoplasm. O-acetylhomoserine (thiol)-lyase (EC 2.5.1.49), encoded by GA0070618_1037. Included by getModelFromHomology
- O-Acetyl-L-serine + Hydrogen sulfide → Acetate + L-Cysteine + H+ in the cytoplasm. cysteine synthase (EC 2.5.1.47), encoded by GA0070618_1048. Included by getModelFromHomology
- L-Cysteine + [Enzyme]-cysteine → L-Alanine + [Enzyme]-S-sulfanylcysteine in the cytoplasm. ISC/NIF Cysteine desulfuration (EC 2.8.1.7), encoded by GA0070618_3795. Included by getModelFromHomology
- L-Alanine + (indol-3-yl)pyruvate → Pyruvate + L-Tryptophan in the cytoplasm. TRYPYRAT_reverse_num3 (EC 2.6.1.99), encoded by GA0070618_5713.
- H+ + Nicotinamide adenine dinucleotide - reduced + Pyruvate → D-Lactate + Nicotinamide adenine dinucleotide in the cytoplasm. LDH_D_reverse_num1 (EC 1.1.1.28), encoded by dldh.
- 2 Ferricytochrome c + D-Lactate → 2 Ferrocytochrome c + 2 H+ + Pyruvate in the cytoplasm. D-lactate dehydrogenase (cytochrome) (EC 1.1.2.4), encoded by GA0070618_4671. Included by getModelFromHomology
- 2 Ferrocytochrome c + 0.5 O2 → 2 Ferricytochrome c + H2O in the cytoplasm. cytochrome aa3 oxidase (2 protons) (EC 1.9.3.1), no gene assigned. Included by getModelFromHomology
- 2 Ferricytochrome c + ubiquinol-8 → 2 Ferrocytochrome c + Ubiquinone in the cytoplasm. Ubiquinol:ferricytochrome-c oxidoreductase, no gene assigned. Included by getModelFromHomology
- 2 Ferrocytochrome c + Ubiquinone → 2 Ferricytochrome c + ubiquinol-8 in the cytoplasm. CYO1ab_reverse_num1, no gene assigned.
- 2 Ferricytochrome c + L-gulono-1,4-lactone → L-ascorbate + 2 Ferrocytochrome c + 3 H+ in the cytoplasm. L-gulono-1,4-lactone dehydrogenase, encoded by GA0070618_1561. Included by getModelFromHomology
- 2 Ferrocytochrome c + 0.5 O2 → 2 Ferricytochrome c + H2O in the cytoplasm. cytochrome aa3 oxidase (2 protons) (EC 1.9.3.1), encoded by GA0070618_6161. Included by getModelFromHomology
- 2 Ferricytochrome c + ubiquinol-8 → 2 Ferrocytochrome c + Ubiquinone in the cytoplasm. Ubiquinol:ferricytochrome-c oxidoreductase, encoded by GA0070618_4524. Included by getModelFromHomology
- 2 Ferrocytochrome c + 0.5 O2 → 2 Ferricytochrome c + H2O in the cytoplasm. cytochrome aa3 oxidase (2 protons) (EC 1.9.3.1), encoded by GA0070618_0795. Included by getModelFromHomology
- 2 Ferrocytochrome c + Ubiquinone → 2 Ferricytochrome c + ubiquinol-8 in the cytoplasm. CYO1ab_reverse_num2, encoded by GA0070618_4524.
- Pyruvate + Thiosulfate → H+ + Mercaptopyruvate + Sulfite in the cytoplasm. MCPST2_reverse_num1 (EC 2.8.1.2), encoded by GA0070618_1941.
- Hydrogen cyanide + Mercaptopyruvate → Pyruvate + Thiocyanate in the cytoplasm. 3-mercaptopyruvate:cyanide sulfurtransferase (EC 2.8.1.2), encoded by GA0070618_1941. Included by getModelFromHomology
- ATP + Bicarbonate + Pyruvate → ADP + H+ + Oxaloacetate + Phosphate in the cytoplasm. pyruvate carboxylase (EC 6.4.1.1), encoded by GA0070618_1939. Included by getModelFromHomology
- H+ + Oxaloacetate → CO2 + Pyruvate in the cytoplasm. oxaloacetate carboxy-lyase (pyruvate-forming) (EC 1.1.1.38), encoded by GA0070618_3112. Included by getModelFromHomology
- ATP + Bicarbonate + Pyruvate → ADP + H+ + Oxaloacetate + Phosphate in the cytoplasm. pyruvate carboxylase (EC 6.4.1.1), encoded by GA0070618_2425. Included by getModelFromHomology
- Acetyl-CoA + H2O + Oxaloacetate → Citrate + Coenzyme A + H+ in the cytoplasm. citrate synthase (EC 2.3.3.1), encoded by GA0070618_6178. Included by getModelFromHomology
- H+ + Oxaloacetate → CO2 + Pyruvate in the cytoplasm. oxaloacetate carboxy-lyase (pyruvate-forming) (EC 1.1.1.38), encoded by GA0070618_0387. Included by getModelFromHomology
- ATP + Bicarbonate + Pyruvate → ADP + H+ + Oxaloacetate + Phosphate in the cytoplasm. pyruvate carboxylase (EC 6.4.1.1), encoded by GA0070618_4799. Included by getModelFromHomology
- L-Glutamate + Oxaloacetate → 2-Oxoglutarate + L-Aspartate in the cytoplasm. ASPTA_reverse_num2 (EC 2.6.1.1), encoded by GA0070618_5674.
- 2-Oxoglutarate + 2-Deoxy-scyllo-inosamine → L-Glutamine + 2-Deoxy-scyllo-inosose in the cytoplasm. r_0002_reverse, encoded by GenS1.
- 2 ATP + Cobyrinic acid + 2 L-Glutamine + H2O → 2 ADP + Cob(II)yrinate a,c diamide + 2 L-Glutamate + H+ + Diphosphate in the cytoplasm. Cob(II)yrinate a,c-diamide synthase (glutamine-hydrolysing) (EC 6.3.5.11), encoded by GA0070618_3356. Included by getModelFromHomology
- L-Glutamate + H2O + Nicotinamide adenine dinucleotide phosphate → 2-Oxoglutarate + H+ + Nicotinamide adenine dinucleotide phosphate - reduced + Ammonium in the cytoplasm. GLUDyi_reverse (EC 1.4.1.4), encoded by GA0070618_4766.
- 2-Oxoglutarate + 2-Deoxystreptamine → L-Glutamine + 3-Amino-2-3-dideoxy-scyllo-inosose in the cytoplasm. r_0004_reverse, encoded by GenS2.
- 2 ATP + 2 L-Glutamine + H2O + Hydrogenobyrinate → 2 ADP + 2 L-Glutamate + 2 H+ + Hydrogenobyrinate a,c diamide + Diphosphate in the cytoplasm. hydrogenobyrinic acid a,c-diamide synthase (glutamine-hydrolysing) (EC 6.3.5.9), encoded by GA0070618_3356. Included by getModelFromHomology
- Cys-Gly + L-Glutamate → Reduced glutathione + H2O in the cytoplasm. GTHRDH_reverse_num1 (EC 3.4.19.13), encoded by GA0070618_4290.
- Reduced glutathione + H2O → Cys-Gly + L-Glutamate in the cytoplasm. glutathione hydralase (EC 3.4.19.13), encoded by GA0070618_4290. Included by getModelFromHomology
- Cys-Gly + H2O → L-Cysteine + Glycine in the cytoplasm. alanyl aminopeptidase (cys-gly) (EC 3.4.11.1, 3.4.11.2), encoded by GA0070618_3379. Included by getModelFromHomology
- O-Acetyl-L-homoserine + L-Cysteine → Acetate + L-Cystathionine + H+ in the cytoplasm. cystathionine gamma-synthase (EC 2.5.1.48), encoded by GA0070618_1037. Included by getModelFromHomology
- L-Cystathionine + H2O → L-Homocysteine + L-Serine in the cytoplasm. CYSTS_reverse (EC 4.2.1.22), encoded by GA0070618_1048.
- Phosphate + L-Serine → H2O + O-Phospho-L-serine in the cytoplasm. PSP_L_reverse (EC 3.1.3.3), no gene assigned.
- L-Serine + 5,6,7,8-Tetrahydrofolate → Glycine + H2O + 5,10-Methylenetetrahydrofolate in the cytoplasm. glycine hydroxymethyltransferase (EC 2.1.2.1), encoded by GA0070618_5542. Included by getModelFromHomology
- Glycine + Nicotinamide adenine dinucleotide + 5,6,7,8-Tetrahydrofolate → CO2 + 5,10-Methylenetetrahydrofolate + Nicotinamide adenine dinucleotide - reduced + Ammonium in the cytoplasm. Glycine Cleavage System (EC 1.4.4.2, 1.8.1.4, 2.1.2.10), encoded by GA0070618_5171 and GA0070618_5180 and GA0070618_3773 and GA0070618_1163. Included by getModelFromHomology
- CO2 + 5,10-Methylenetetrahydrofolate + Nicotinamide adenine dinucleotide - reduced + Ammonium → Glycine + Nicotinamide adenine dinucleotide + 5,6,7,8-Tetrahydrofolate in the cytoplasm. GLYCL_reverse_num1 (EC 1.4.4.2, 1.8.1.4, 2.1.2.10), encoded by GA0070618_5171 and GA0070618_5180 and GA0070618_3773 and GA0070618_3770.
- L-Cysteine + Glycine → Cys-Gly + H2O in the cytoplasm. AMPTASECG_reverse_num2 (EC 3.4.11.1, 3.4.11.2), encoded by GA0070618_3379.
- Cys-Gly + H2O → L-Cysteine + Glycine in the cytoplasm. alanyl aminopeptidase (cys-gly) (EC 3.4.11.1, 3.4.11.2), encoded by GA0070618_3445. Included by getModelFromHomology
- L-Cysteine + O-Succinyl-L-homoserine → L-Cystathionine + H+ + Succinate in the cytoplasm. O-succinylhomoserine lyase (L-cysteine) (EC 2.5.1.48), encoded by GA0070618_1037. Included by getModelFromHomology
- Quinone + Succinate → Fumarate + Hydroquinone in the cytoplasm. succinate:quinone oxidoreductase (EC 1.3.5.1, 1.3.5.4), encoded by GA0070618_0059 and GA0070618_0058. Included by getModelFromHomology
- Fumarate + H2O → L-Malate in the cytoplasm. fumarase (EC 4.2.1.2), encoded by GA0070618_2517. Included by getModelFromHomology
- L-Malate → Fumarate + H2O in the cytoplasm. FUM_reverse_num1 (EC 4.2.1.2), encoded by GA0070618_2517.
- AMP + Fumarate → N6-(1,2-Dicarboxyethyl)-AMP in the cytoplasm. ADSL1r_reverse (EC 4.3.2.2), encoded by GA0070618_1801.
- N6-(1,2-Dicarboxyethyl)-AMP + GDP + 2 H+ + Phosphate → L-Aspartate + GTP + IMP in the cytoplasm. ADSS_reverse (EC 6.3.4.4), encoded by GA0070618_1827.
- L-Aspartate + Flavin adenine dinucleotide oxidized → Flavin adenine dinucleotide reduced + Iminoaspartate in the cytoplasm. L-aspartate oxidase (EC 1.4.3.16), encoded by GA0070618_2479. Included by getModelFromHomology
- 2-Oxoglutarate + L-Aspartate → L-Glutamate + Oxaloacetate in the cytoplasm. aspartate transaminase (EC 2.6.1.1), encoded by GA0070618_5674. Included by getModelFromHomology
- L-Glutamate 5-semialdehyde + L-Glutamate → 2-Oxoglutarate + Ornithine in the cytoplasm. ORNTA_reverse_num1 (EC 2.6.1.13), encoded by GA0070618_3147.
- 2-Oxoglutarate + 3''-Amino-3''-deoxygentamicin A2 → L-Glutamate + 3''-Oxogentamicin A2 in the cytoplasm. r_0010_reverse, encoded by GenS2.
- L-Glutamate + Phenylpyruvate → 2-Oxoglutarate + L-Phenylalanine in the cytoplasm. PHETA1_reverse_num1 (EC 2.6.1.9), encoded by GA0070618_2510.
- 2-Oxoglutarate + Coenzyme A + Nicotinamide adenine dinucleotide → CO2 + Nicotinamide adenine dinucleotide - reduced + Succinyl-CoA in the cytoplasm. 2-Oxogluterate dehydrogenase, encoded by GA0070618_3124 and GA0070618_3769 and GA0070618_1163. Included by getModelFromHomology
- ADP + Phosphate + Succinyl-CoA → ATP + Coenzyme A + Succinate in the cytoplasm. SUCOAS_reverse_num1 (EC 6.2.1.5), encoded by GA0070618_2965 and GA0070618_2966.
- ATP + Coenzyme A + Succinate → ADP + Phosphate + Succinyl-CoA in the cytoplasm. succinyl-CoA synthetase (ADP-forming) (EC 6.2.1.5), encoded by GA0070618_2965 and GA0070618_2966. Included by getModelFromHomology
- Succinyl-CoA → (R)-Methylmalonyl-CoA in the cytoplasm. methylmalonyl-CoA mutase (EC 5.4.99.2), encoded by GA0070618_3263. Included by getModelFromHomology
- H+ + (R)-Methylmalonyl-CoA + Nicotinamide adenine dinucleotide - reduced → Coenzyme A + (S)-Methylmalonate semialdehyde + Nicotinamide adenine dinucleotide in the cytoplasm. MMSAD5_reverse (EC 1.2.1.18), encoded by GA0070618_4740.
- H2O + (S)-Methylmalonate semialdehyde + Nicotinamide adenine dinucleotide → 2 H+ + Methylmalonate + Nicotinamide adenine dinucleotide - reduced in the cytoplasm. Aldehyde dehydrogenase (NAD+) (EC 1.2.1.3), encoded by GA0070618_0962. Included by getModelFromHomology
- ATP + Coenzyme A + Methylmalonate → AMP + (R)-Methylmalonyl-CoA + Diphosphate in the cytoplasm. Aldehyde dehydrogenase (NAD+), encoded by GA0070618_4934. Included by getModelFromHomology
- (R)-Methylmalonyl-CoA → Succinyl-CoA in the cytoplasm. MMM_reverse_num2 (EC 5.4.99.2), encoded by GA0070618_3263.
- Acetyl-CoA + Succinyl-CoA → Coenzyme A + 3-Oxoadipyl-CoA in the cytoplasm. 3OXCOAT_reverse_num2 (EC 2.3.1.16), encoded by GA0070618_2110.
- H+ + Nicotinamide adenine dinucleotide - reduced + 3-Oxoadipyl-CoA → (3S)-3-Hydroxyadipyl-CoA + Nicotinamide adenine dinucleotide in the cytoplasm. HADPCOADH3_reverse_num1 (EC 1.1.1.35, 1.1.1.157), encoded by GA0070618_3253.
- (3S)-3-Hydroxyadipyl-CoA + Nicotinamide adenine dinucleotide → H+ + Nicotinamide adenine dinucleotide - reduced + 3-Oxoadipyl-CoA in the cytoplasm. 3-hydroxyadipyl-CoA dehydrogenase (NAD+) (EC 1.1.1.35, 1.1.1.157), encoded by GA0070618_3253. Included by getModelFromHomology
- Coenzyme A + 3-Oxoadipyl-CoA → Acetyl-CoA + Succinyl-CoA in the cytoplasm. 3-oxoadipyl-CoA thiolase (EC 2.3.1.16), encoded by GA0070618_2110. Included by getModelFromHomology
- 2 Acetyl-CoA → Acetoacetyl-CoA + Coenzyme A in the cytoplasm. acetyl-CoA C-acetyltransferase (EC 2.3.1.9), encoded by GA0070618_2110. Included by getModelFromHomology
- Acetoacetyl-CoA + Coenzyme A → 2 Acetyl-CoA in the cytoplasm. ACACT1r_reverse_num2 (EC 2.3.1.9), encoded by GA0070618_1813.
- 2 Acetyl-CoA → Acetoacetyl-CoA + Coenzyme A in the cytoplasm. acetyl-CoA C-acetyltransferase (EC 2.3.1.9), encoded by GA0070618_3260. Included by getModelFromHomology
- Acetoacetyl-CoA + Coenzyme A → 2 Acetyl-CoA in the cytoplasm. ACACT1r_reverse_num3 (EC 2.3.1.9), encoded by GA0070618_2110.
- 2 Acetyl-CoA → Acetoacetyl-CoA + Coenzyme A in the cytoplasm. acetyl-CoA C-acetyltransferase (EC 2.3.1.9), encoded by GA0070618_0485. Included by getModelFromHomology
- Acetoacetyl-CoA + Coenzyme A → 2 Acetyl-CoA in the cytoplasm. ACACT1r_reverse_num4 (EC 2.3.1.9), encoded by GA0070618_3260.
- 2 Acetyl-CoA → Acetoacetyl-CoA + Coenzyme A in the cytoplasm. acetyl-CoA C-acetyltransferase (EC 2.3.1.9), encoded by GA0070618_5397. Included by getModelFromHomology
- Acetoacetyl-CoA + Coenzyme A → 2 Acetyl-CoA in the cytoplasm. ACACT1r_reverse_num5 (EC 2.3.1.9), encoded by GA0070618_0485.
- Acetyl-CoA + ATP + Bicarbonate → ADP + H+ + Malonyl-CoA + Phosphate in the cytoplasm. acetyl-CoA carboxylase (EC 6.4.1.2), encoded by GA0070618_1939. Included by getModelFromHomology
- Holo-[carboxylase] + Malonyl-CoA → Acetyl-CoA + Carboxybiotin-carboxyl-carrier protein in the cytoplasm. ACCOAC_1_reverse_num4 (EC 6.4.1.2), no gene assigned.
- Acetyl-CoA + ATP + Bicarbonate → ADP + H+ + Malonyl-CoA + Phosphate in the cytoplasm. acetyl-CoA carboxylase (EC 6.4.1.2), encoded by GA0070618_2425. Included by getModelFromHomology
- Holo-[carboxylase] + Malonyl-CoA → Acetyl-CoA + Carboxybiotin-carboxyl-carrier protein in the cytoplasm. ACCOAC_1_reverse_num5 (EC 6.4.1.2), encoded by GA0070618_1939.
- Acetyl-CoA + Carboxybiotin-carboxyl-carrier protein → Holo-[carboxylase] + Malonyl-CoA in the cytoplasm. carboxybiotin-carboxyl-carrier-protein:acetyl-CoA carboxytransferase (EC 6.4.1.2), encoded by GA0070618_2425. Included by getModelFromHomology
- Holo-[carboxylase] + Malonyl-CoA → Acetyl-CoA + Carboxybiotin-carboxyl-carrier protein in the cytoplasm. ACCOAC_1_reverse_num6 (EC 6.4.1.2), encoded by GA0070618_2425.
- Acetyl-CoA + L-Glutamate → N-Acetyl-L-glutamate + Coenzyme A + H+ in the cytoplasm. N-acetylglutamate synthase (EC 2.3.1.1), encoded by GA0070618_6384. Included by getModelFromHomology
- Acetyl-CoA + H+ + Malonyl-[acyl-carrier protein] (specific to actinorhodin PKS) → Acetoacetyl-ACP (specific to actinorhodin PKS) + CO2 + Coenzyme A in the cytoplasm. polyketide chain elongation 1 (EC 2.3.1.180), no gene assigned. Included by getModelFromHomology
- Acetyl-CoA + H+ + Malonyl-[acyl-carrier protein] (specific to actinorhodin PKS) → Acetoacetyl-ACP (specific to actinorhodin PKS) + CO2 + Coenzyme A in the cytoplasm. polyketide chain elongation 1 (EC 2.3.1.180), encoded by GA0070618_6603. Included by getModelFromHomology
- Acetyl-CoA + Glyoxylate + H2O → Coenzyme A + H+ + L-Malate in the cytoplasm. malate synthase (EC 2.3.3.9), encoded by GA0070618_5366. Included by getModelFromHomology
- L-Malate + Nicotinamide adenine dinucleotide → CO2 + Nicotinamide adenine dinucleotide - reduced + Pyruvate in the cytoplasm. malic enzyme (NAD) (EC 1.1.1.38), encoded by GA0070618_0387. Included by getModelFromHomology
- H+ + lipoamide + Pyruvate → S-Acetyldihydrolipoamide + CO2 in the cytoplasm. pyruvate dehydrogenase (acetyl-transferring) (EC 1.2.4.1), encoded by GA0070618_1869. Included by getModelFromHomology
- H+ + lipoamide + Pyruvate → S-Acetyldihydrolipoamide + CO2 in the cytoplasm. pyruvate dehydrogenase (acetyl-transferring) (EC 1.2.4.1), encoded by GA0070618_0186. Included by getModelFromHomology
- H+ + lipoamide + Pyruvate → S-Acetyldihydrolipoamide + CO2 in the cytoplasm. pyruvate dehydrogenase (acetyl-transferring) (EC 1.2.4.1), encoded by GA0070618_3676. Included by getModelFromHomology
- H+ + lipoamide + Pyruvate → S-Acetyldihydrolipoamide + CO2 in the cytoplasm. pyruvate dehydrogenase (acetyl-transferring) (EC 1.2.4.1), encoded by GA0070618_5530. Included by getModelFromHomology
- H+ + lipoamide + Pyruvate → S-Acetyldihydrolipoamide + CO2 in the cytoplasm. pyruvate dehydrogenase (acetyl-transferring) (EC 1.2.4.1), encoded by GA0070618_5531. Included by getModelFromHomology
- Pyruvate + L-Tryptophan → L-Alanine + (indol-3-yl)pyruvate in the cytoplasm. L-tryptophan:pyruvate aminotransferase;tryptophanmdashpyruvate aminotransferase (EC 2.6.1.99), encoded by GA0070618_3921. Included by getModelFromHomology
- Pyruvate + L-Tryptophan → L-Alanine + (indol-3-yl)pyruvate in the cytoplasm. L-tryptophan:pyruvate aminotransferase;tryptophanmdashpyruvate aminotransferase (EC 2.6.1.99), encoded by GA0070618_5713. Included by getModelFromHomology
- H+ + Nicotinamide adenine dinucleotide - reduced + Pyruvate → D-Lactate + Nicotinamide adenine dinucleotide in the cytoplasm. LDH_D_reverse_num2 (EC 1.1.1.28), encoded by dldh2.
- D-Lactate + Nicotinamide adenine dinucleotide → H+ + Nicotinamide adenine dinucleotide - reduced + Pyruvate in the cytoplasm. D-lactate dehydrogenase (EC 1.1.1.28), encoded by dldh. Added via addRxnsGenesMets()
- Pyruvate + Thiosulfate → H+ + Mercaptopyruvate + Sulfite in the cytoplasm. MCPST2_reverse_num2 (EC 2.8.1.2), encoded by GA0070618_2641.
- H+ + Mercaptopyruvate + Sulfite → Pyruvate + Thiosulfate in the cytoplasm. 3-Mercaptopyruvate:cyanide sulfurtransferase (EC 2.8.1.2), encoded by GA0070618_1941. Included by getModelFromHomology
- Pyruvate + Thiosulfate → H+ + Mercaptopyruvate + Sulfite in the cytoplasm. MCPST2_reverse_num3 (EC 2.8.1.2), encoded by GA0070618_0377.
- Hydrogen cyanide + Mercaptopyruvate → Pyruvate + Thiocyanate in the cytoplasm. 3-mercaptopyruvate:cyanide sulfurtransferase (EC 2.8.1.2), encoded by GA0070618_2641. Included by getModelFromHomology
- Hydrogen cyanide + Mercaptopyruvate → Pyruvate + Thiocyanate in the cytoplasm. 3-mercaptopyruvate:cyanide sulfurtransferase (EC 2.8.1.2), encoded by GA0070618_0377. Included by getModelFromHomology
- H+ + Mercaptopyruvate + Sulfite → Pyruvate + Thiosulfate in the cytoplasm. 3-Mercaptopyruvate:cyanide sulfurtransferase (EC 2.8.1.2), encoded by GA0070618_2641. Included by getModelFromHomology
- Hydrogen cyanide + Thiosulfate → 2 H+ + Sulfite + Thiocyanate in the cytoplasm. thiosulfate sulfurtransferase;thiosulfate-sulfurtransferase;thiosulfite-cleaving enzyme (EC 2.8.1.1), encoded by GA0070618_1941. Included by getModelFromHomology
- 6 Reduced ferredoxin + 8 H+ + Sulfite → 6 Oxidized ferredoxin + 3 H2O + Hydrogen sulfide in the cytoplasm. SULR_syn_reverse (EC 1.8.7.1), encoded by GA0070618_3101.
- Hydrogen sulfide + O-Succinyl-L-homoserine → H+ + L-Homocysteine + Succinate in the cytoplasm. O-succinylhomoserine lyase (H2S) (EC 2.5.1.48), encoded by GA0070618_1037. Included by getModelFromHomology
- Glyoxylate + Succinate → Isocitrate in the cytoplasm. ICL_reverse (EC 4.1.3.1), encoded by GA0070618_4835.
- LL-2,6-Diaminoheptanedioate + Succinate → H2O + N-Succinyl-LL-2,6-diaminoheptanedioate in the cytoplasm. SDPDS_reverse (EC 3.5.1.18), encoded by GA0070618_3038.
- 2-Oxoglutarate + N-Succinyl-LL-2,6-diaminoheptanedioate → L-Glutamate + N-Succinyl-2-L-amino-6-oxoheptanedioate in the cytoplasm. succinyldiaminopimelate transaminase (EC 2.6.1.17), encoded by GA0070618_4807. Included by getModelFromHomology
- L-Glutamate + N-Succinyl-2-L-amino-6-oxoheptanedioate → 2-Oxoglutarate + N-Succinyl-LL-2,6-diaminoheptanedioate in the cytoplasm. SDPTA_reverse_num1 (EC 2.6.1.17), encoded by GA0070618_2906.
- 2-Oxoglutarate + L-erythro-4-Hydroxyglutamate → 4-Hydroxy-2-oxoglutarate + L-Glutamate in the cytoplasm. L-erythro-4-Hydroxyglutamate:2-oxoglutarate aminotransferase (EC 2.6.1.1), encoded by GA0070618_5674. Included by getModelFromHomology
- 4-Hydroxy-2-oxoglutarate + L-Glutamate → 2-Oxoglutarate + L-erythro-4-Hydroxyglutamate in the cytoplasm. EHGLAT_reverse_num2 (EC 2.6.1.1), encoded by GA0070618_5674.
- 2-Oxoglutarate + Ornithine → L-Glutamate 5-semialdehyde + L-Glutamate in the cytoplasm. ornithine transaminase (EC 2.6.1.13), encoded by GA0070618_5928. Included by getModelFromHomology
- L-Glutamate 5-semialdehyde + H2O + Nicotinamide adenine dinucleotide → L-Glutamate + 2 H+ + Nicotinamide adenine dinucleotide - reduced in the cytoplasm. L-Glutamate 5-semialdehyde:NAD+ oxidoreductase (EC 1.2.1.88), encoded by GA0070618_2600. Included by getModelFromHomology
- ATP + L-Glutamate + Ammonium → ADP + L-Glutamine + H+ + Phosphate in the cytoplasm. glutamine synthetase (EC 6.3.1.2), encoded by GA0070618_3756. Included by getModelFromHomology
- 2 ATP + 2 L-Glutamine + 2 H2O + Ni-sirohydrochlorin → 2 ADP + 2 L-Glutamate + 2 H+ + Ni-sirohydrochlorina,c-diamide + 2 Phosphate in the cytoplasm. Ni-sirohydrochlorin a,c-diamide synthase, encoded by GA0070618_3356. Included by getModelFromHomology
- L-Glutamate + 3-(Imidazol-4-yl)-2-oxopropyl phosphate → 2-Oxoglutarate + L-Histidinol phosphate in the cytoplasm. histidinol-phosphate transaminase (EC 2.6.1.9), encoded by GA0070618_3359. Included by getModelFromHomology
- 2-Oxoglutarate + L-Phenylalanine → L-Glutamate + Phenylpyruvate in the cytoplasm. phenylalanine transaminase (EC 2.6.1.9), encoded by GA0070618_2906. Included by getModelFromHomology
- L-Glutamate + 3-(Imidazol-4-yl)-2-oxopropyl phosphate → 2-Oxoglutarate + L-Histidinol phosphate in the cytoplasm. histidinol-phosphate transaminase (EC 2.6.1.9), encoded by GA0070618_3921. Included by getModelFromHomology
- 2-Oxoglutarate + L-Phenylalanine → L-Glutamate + Phenylpyruvate in the cytoplasm. phenylalanine transaminase (EC 2.6.1.9), encoded by GA0070618_3359. Included by getModelFromHomology
- L-Glutamate + 3-(Imidazol-4-yl)-2-oxopropyl phosphate → 2-Oxoglutarate + L-Histidinol phosphate in the cytoplasm. histidinol-phosphate transaminase (EC 2.6.1.9), encoded by GA0070618_5713. Included by getModelFromHomology
- 2-Oxoglutarate + L-Phenylalanine → L-Glutamate + Phenylpyruvate in the cytoplasm. phenylalanine transaminase (EC 2.6.1.9), encoded by GA0070618_3921. Included by getModelFromHomology
- 3-Methyl-2-oxobutanoate + L-Glutamate → 2-Oxoglutarate + L-Valine in the cytoplasm. valine transaminase (EC 2.6.1.42), encoded by GA0070618_3359. Included by getModelFromHomology
- 2-Oxoglutarate + L-Phenylalanine → L-Glutamate + Phenylpyruvate in the cytoplasm. phenylalanine transaminase (EC 2.6.1.9), encoded by GA0070618_5674. Included by getModelFromHomology
- 3-Methyl-2-oxobutanoate + L-Glutamate → 2-Oxoglutarate + L-Valine in the cytoplasm. valine transaminase (EC 2.6.1.42), encoded by GA0070618_4316. Included by getModelFromHomology
- 2-Oxoglutarate + L-Phenylalanine → L-Glutamate + Phenylpyruvate in the cytoplasm. phenylalanine transaminase (EC 2.6.1.9), encoded by GA0070618_5713. Included by getModelFromHomology
- L-Glutamate + Succinic semialdehyde → 4-Aminobutanoate + 2-Oxoglutarate in the cytoplasm. ABTA_reverse_num2 (EC 2.6.1.19), encoded by GA0070618_4320.
- 2-Oxoglutarate + N-Succinyl-LL-2,6-diaminoheptanedioate → L-Glutamate + N-Succinyl-2-L-amino-6-oxoheptanedioate in the cytoplasm. succinyldiaminopimelate transaminase (EC 2.6.1.17), encoded by GA0070618_5674. Included by getModelFromHomology
- L-Glutamate + Succinic semialdehyde → 4-Aminobutanoate + 2-Oxoglutarate in the cytoplasm. ABTA_reverse_num3 (EC 2.6.1.19), encoded by gabT.
- 2-Oxoglutarate + N-Succinyl-LL-2,6-diaminoheptanedioate → L-Glutamate + N-Succinyl-2-L-amino-6-oxoheptanedioate in the cytoplasm. succinyldiaminopimelate transaminase (EC 2.6.1.17), encoded by GA0070618_6382. Included by getModelFromHomology
- Cys-Gly + L-Glutamate → Reduced glutathione + H2O in the cytoplasm. GTHRDH_reverse_num2 (EC 3.4.19.13), encoded by GA0070618_6284.
- Reduced glutathione + H2O → Cys-Gly + L-Glutamate in the cytoplasm. glutathione hydralase (EC 3.4.19.13), encoded by GA0070618_6284. Included by getModelFromHomology
- Cys-Gly + H2O → L-Cysteine + Glycine in the cytoplasm. alanyl aminopeptidase (cys-gly) (EC 3.4.11.1, 3.4.11.2), encoded by GA0070618_3772. Included by getModelFromHomology
- L-Cysteine + H2O → Hydrogen sulfide + Ammonium + Pyruvate in the cytoplasm. Cysteine Desulfhydrase (EC 4.4.1.8, 4.4.1.1), encoded by GA0070618_4668. Included by getModelFromHomology
- O-Acetyl-L-homoserine + Hydrogen sulfide → Acetate + H+ + L-Homocysteine in the cytoplasm. O-acetylhomoserine (thiol)-lyase (EC 2.5.1.49), encoded by GA0070618_3993. Included by getModelFromHomology
- O-Acetyl-L-homoserine + Hydrogen sulfide → Acetate + H+ + L-Homocysteine in the cytoplasm. O-acetylhomoserine (thiol)-lyase (EC 2.5.1.49), encoded by GA0070618_0579. Included by getModelFromHomology
- O-Acetyl-L-serine + Hydrogen sulfide → Acetate + L-Cysteine + H+ in the cytoplasm. cysteine synthase (EC 2.5.1.47), encoded by GA0070618_1657. Included by getModelFromHomology
- L-Cysteine + [Enzyme]-cysteine → L-Alanine + [Enzyme]-S-sulfanylcysteine in the cytoplasm. ISC/NIF Cysteine desulfuration (EC 2.8.1.7), encoded by GA0070618_4072. Included by getModelFromHomology
- L-Cysteine + [Enzyme]-cysteine → L-Alanine + [Enzyme]-S-sulfanylcysteine in the cytoplasm. ISC/NIF Cysteine desulfuration (EC 2.8.1.7), encoded by GA0070618_0657. Included by getModelFromHomology
- O-Acetyl-L-homoserine + L-Cysteine → Acetate + L-Cystathionine + H+ in the cytoplasm. cystathionine gamma-synthase (EC 2.5.1.48), encoded by GA0070618_3993. Included by getModelFromHomology
- O-Acetyl-L-homoserine + L-Cysteine → Acetate + L-Cystathionine + H+ in the cytoplasm. cystathionine gamma-synthase (EC 2.5.1.48), encoded by GA0070618_0579. Included by getModelFromHomology
- L-Cysteine + O-Succinyl-L-homoserine → L-Cystathionine + H+ + Succinate in the cytoplasm. O-succinylhomoserine lyase (L-cysteine) (EC 2.5.1.48), encoded by GA0070618_3993. Included by getModelFromHomology
- Quinone + Succinate → Fumarate + Hydroquinone in the cytoplasm. succinate:quinone oxidoreductase (EC 1.3.5.1, 1.3.5.4), encoded by GA0070618_0059 and dhsA. Included by getModelFromHomology
- 5-Amino-1-(5-Phospho-D-ribosyl)imidazole-4-carboxamide + Fumarate → (S)-2-[5-Amino-1-(5-phospho-D-ribosyl)imidazole-4-carboxamido]succinate in the cytoplasm. ADSL2r_reverse (EC 4.3.2.2), encoded by GA0070618_1801.
- L-Arginine + Fumarate → N(omega)-(L-Arginino)succinate in the cytoplasm. ARGSL_reverse (EC 4.3.2.1), encoded by GA0070618_6378.
- Fumarate + Ammonium → L-Aspartate in the cytoplasm. ASPT_reverse (EC 4.3.1.1), encoded by GA0070618_2542.
- Fumarate + Hydroquinone → Quinone + Succinate in the cytoplasm. SUCD9_reverse_num1 (EC 1.3.5.1, 1.3.5.4), encoded by GA0070618_0059 and GA0070618_0058.
- (S)-Dihydroorotate + Quinone → Hydroquinone + Orotate in the cytoplasm. (S)-dihydroorotate:quinone oxidoreductase (EC 1.3.5.2), encoded by GA0070618_6417. Included by getModelFromHomology
- Fumarate + Hydroquinone → Quinone + Succinate in the cytoplasm. SUCD9_reverse_num2 (EC 1.3.5.1, 1.3.5.4), encoded by GA0070618_0059 and dhsA.
- Quinone + Succinate → Fumarate + Hydroquinone in the cytoplasm. succinate:quinone oxidoreductase (EC 1.3.5.1, 1.3.5.4), encoded by GA0070618_0059 and GA0070618_3012. Included by getModelFromHomology
- Fumarate + H2O → L-Malate in the cytoplasm. fumarase (EC 4.2.1.2), encoded by GA0070618_2542. Included by getModelFromHomology
- L-Malate + Nicotinamide adenine dinucleotide phosphate → CO2 + Nicotinamide adenine dinucleotide phosphate - reduced + Pyruvate in the cytoplasm. malic enzyme (NADP) (EC 1.1.1.40), encoded by GA0070618_0387. Included by getModelFromHomology
- L-Malate → Fumarate + H2O in the cytoplasm. FUM_reverse_num2 (EC 4.2.1.2), encoded by GA0070618_2542.
- Fumarate + Hydroquinone → Quinone + Succinate in the cytoplasm. SUCD9_reverse_num3 (EC 1.3.5.1, 1.3.5.4), encoded by GA0070618_0059 and GA0070618_3012.
- Quinone + Succinate → Fumarate + Hydroquinone in the cytoplasm. succinate:quinone oxidoreductase (EC 1.3.5.1, 1.3.5.4), encoded by GA0070618_0059 and GA0070618_1494. Included by getModelFromHomology
- Fumarate + Hydroquinone → Quinone + Succinate in the cytoplasm. SUCD9_reverse_num4 (EC 1.3.5.1, 1.3.5.4), encoded by GA0070618_0059 and GA0070618_1494.
- Quinone + Succinate → Fumarate + Hydroquinone in the cytoplasm. succinate:quinone oxidoreductase (EC 1.3.5.1, 1.3.5.4), encoded by dhsB and GA0070618_0058. Included by getModelFromHomology
- Fumarate + Hydroquinone → Quinone + Succinate in the cytoplasm. SUCD9_reverse_num5 (EC 1.3.5.1, 1.3.5.4), encoded by dhsB and GA0070618_0058.
- Quinone + Succinate → Fumarate + Hydroquinone in the cytoplasm. succinate:quinone oxidoreductase (EC 1.3.5.1, 1.3.5.4), encoded by dhsB and dhsA. Included by getModelFromHomology
- Fumarate + Hydroquinone → Quinone + Succinate in the cytoplasm. SUCD9_reverse_num6 (EC 1.3.5.1, 1.3.5.4), encoded by dhsB and dhsA.
- Quinone + Succinate → Fumarate + Hydroquinone in the cytoplasm. succinate:quinone oxidoreductase (EC 1.3.5.1, 1.3.5.4), encoded by dhsB and GA0070618_3012. Included by getModelFromHomology
- Fumarate + Hydroquinone → Quinone + Succinate in the cytoplasm. SUCD9_reverse_num7 (EC 1.3.5.1, 1.3.5.4), encoded by dhsB and GA0070618_3012.
- Quinone + Succinate → Fumarate + Hydroquinone in the cytoplasm. succinate:quinone oxidoreductase (EC 1.3.5.1, 1.3.5.4), encoded by dhsB and GA0070618_1494. Included by getModelFromHomology
- Fumarate + Hydroquinone → Quinone + Succinate in the cytoplasm. SUCD9_reverse_num8 (EC 1.3.5.1, 1.3.5.4), encoded by dhsB and GA0070618_1494.
- Quinone + Succinate → Fumarate + Hydroquinone in the cytoplasm. succinate:quinone oxidoreductase (EC 1.3.5.1, 1.3.5.4), encoded by GA0070618_3011 and GA0070618_0058. Included by getModelFromHomology
- Fumarate + Hydroquinone → Quinone + Succinate in the cytoplasm. SUCD9_reverse_num9 (EC 1.3.5.1, 1.3.5.4), encoded by GA0070618_3011 and GA0070618_0058.
- Quinone + Succinate → Fumarate + Hydroquinone in the cytoplasm. succinate:quinone oxidoreductase (EC 1.3.5.1, 1.3.5.4), encoded by GA0070618_3011 and dhsA. Included by getModelFromHomology
- Fumarate + Hydroquinone → Quinone + Succinate in the cytoplasm. SUCD9_reverse_num10 (EC 1.3.5.1, 1.3.5.4), encoded by GA0070618_3011 and dhsA.
- Quinone + Succinate → Fumarate + Hydroquinone in the cytoplasm. succinate:quinone oxidoreductase (EC 1.3.5.1, 1.3.5.4), encoded by GA0070618_3011 and GA0070618_3012. Included by getModelFromHomology
- Fumarate + Hydroquinone → Quinone + Succinate in the cytoplasm. SUCD9_reverse_num11 (EC 1.3.5.1, 1.3.5.4), encoded by GA0070618_3011 and GA0070618_3012.
- Quinone + Succinate → Fumarate + Hydroquinone in the cytoplasm. succinate:quinone oxidoreductase (EC 1.3.5.1, 1.3.5.4), encoded by GA0070618_3011 and GA0070618_1494. Included by getModelFromHomology
- Fumarate + Hydroquinone → Quinone + Succinate in the cytoplasm. SUCD9_reverse_num12 (EC 1.3.5.1, 1.3.5.4), encoded by GA0070618_3011 and GA0070618_1494.
- ATP + Coenzyme A + Succinate → ADP + Phosphate + Succinyl-CoA in the cytoplasm. succinyl-CoA synthetase (ADP-forming) (EC 6.2.1.5), encoded by GA0070618_2965 and GA0070618_2966. Included by getModelFromHomology
- Acetyl-CoA + Succinyl-CoA → Coenzyme A + 3-Oxoadipyl-CoA in the cytoplasm. 3OXCOAT_reverse_num3 (EC 2.3.1.16), encoded by GA0070618_3260.
- Coenzyme A + 3-Oxoadipyl-CoA → Acetyl-CoA + Succinyl-CoA in the cytoplasm. 3-oxoadipyl-CoA thiolase (EC 2.3.1.16), encoded by GA0070618_3260. Included by getModelFromHomology
- Acetyl-CoA + Succinyl-CoA → Coenzyme A + 3-Oxoadipyl-CoA in the cytoplasm. 3OXCOAT_reverse_num4 (EC 2.3.1.16), encoded by GA0070618_0334.
- Coenzyme A + 3-Oxoadipyl-CoA → Acetyl-CoA + Succinyl-CoA in the cytoplasm. 3-oxoadipyl-CoA thiolase (EC 2.3.1.16), encoded by GA0070618_0334. Included by getModelFromHomology
- Acetyl-CoA + Succinyl-CoA → Coenzyme A + 3-Oxoadipyl-CoA in the cytoplasm. 3OXCOAT_reverse_num5 (EC 2.3.1.16), encoded by GA0070618_0485.
- Coenzyme A + 3-Oxoadipyl-CoA → Acetyl-CoA + Succinyl-CoA in the cytoplasm. 3-oxoadipyl-CoA thiolase (EC 2.3.1.16), encoded by GA0070618_0485. Included by getModelFromHomology
- Acetyl-CoA + Succinyl-CoA → Coenzyme A + 3-Oxoadipyl-CoA in the cytoplasm. 3OXCOAT_reverse_num6 (EC 2.3.1.16), encoded by GA0070618_5397.
- Coenzyme A + 3-Oxoadipyl-CoA → Acetyl-CoA + Succinyl-CoA in the cytoplasm. 3-oxoadipyl-CoA thiolase (EC 2.3.1.16), encoded by GA0070618_5397. Included by getModelFromHomology
- Acetyl-CoA + Palmitoyl-CoA (n-C16:0CoA) → 3-Oxooctadecanoyl-CoA + Coenzyme A in the cytoplasm. ACACT8r_reverse_num2 (EC 2.3.1.16), encoded by GA0070618_2110.
- 3-Oxooctadecanoyl-CoA + H+ + Nicotinamide adenine dinucleotide - reduced → (S)-3-Hydroxyoctadecanoyl-CoA + Nicotinamide adenine dinucleotide in the cytoplasm. 3-hydroxyacyl-CoA dehydrogenase (3-oxooctadecanoyl-CoA) (EC 1.1.1.35), encoded by GA0070618_3253. Included by getModelFromHomology
- (S)-3-Hydroxyoctadecanoyl-CoA → H2O + trans-Octadec-2-enoyl-CoA in the cytoplasm. 3-hydroxyacyl-CoA dehydratase (3-hydroxyoctadecanoyl-CoA) (EC 1.2.1.41), encoded by GA0070618_3471. Included by getModelFromHomology
- Flavin adenine dinucleotide reduced + trans-Octadec-2-enoyl-CoA → Flavin adenine dinucleotide oxidized + Stearoyl-CoA (n-C18:0CoA) in the cytoplasm. ACOAD8f_reverse_num1 (EC 1.3.99.3), encoded by GA0070618_0301.
- Flavin adenine dinucleotide oxidized + Stearoyl-CoA (n-C18:0CoA) → Flavin adenine dinucleotide reduced + trans-Octadec-2-enoyl-CoA in the cytoplasm. acyl-CoA dehydrogenase (octadecanoyl-CoA) (EC 1.3.99.3), encoded by GA0070618_0301. Included by getModelFromHomology
- trans-Octadec-2-enoyl-CoA → Octadecenoyl-CoA (n-C18:1CoA) in the cytoplasm. CTECOAI8_reverse (EC 5.3.3.8), encoded by GA0070618_5396.
- H2O + trans-Octadec-2-enoyl-CoA → (S)-3-Hydroxyoctadecanoyl-CoA in the cytoplasm. ECOAH8_reverse_num1 (EC 1.2.1.41), encoded by GA0070618_3471.
- (S)-3-Hydroxyoctadecanoyl-CoA + Nicotinamide adenine dinucleotide → 3-Oxooctadecanoyl-CoA + H+ + Nicotinamide adenine dinucleotide - reduced in the cytoplasm. HACD8_reverse_num1 (EC 1.1.1.35), encoded by GA0070618_3253.
- 3-Oxooctadecanoyl-CoA + Coenzyme A → Acetyl-CoA + Palmitoyl-CoA (n-C16:0CoA) in the cytoplasm. acetyl-CoA acyltransferase (hexadecanoyl-CoA) (r) (EC 2.3.1.16), encoded by GA0070618_2110. Included by getModelFromHomology
- Acetyl-CoA + Palmitoyl-CoA (n-C16:0CoA) → 3-Oxooctadecanoyl-CoA + Coenzyme A in the cytoplasm. ACACT8r_reverse_num3 (EC 2.3.1.16), encoded by GA0070618_3260.
- 3-Oxooctadecanoyl-CoA + Coenzyme A → Acetyl-CoA + Palmitoyl-CoA (n-C16:0CoA) in the cytoplasm. acetyl-CoA acyltransferase (hexadecanoyl-CoA) (r) (EC 2.3.1.16), encoded by GA0070618_3260. Included by getModelFromHomology
- Acetyl-CoA + Palmitoyl-CoA (n-C16:0CoA) → 3-Oxooctadecanoyl-CoA + Coenzyme A in the cytoplasm. ACACT8r_reverse_num4 (EC 2.3.1.16), encoded by GA0070618_0334.
- 3-Oxooctadecanoyl-CoA + Coenzyme A → Acetyl-CoA + Palmitoyl-CoA (n-C16:0CoA) in the cytoplasm. acetyl-CoA acyltransferase (hexadecanoyl-CoA) (r) (EC 2.3.1.16), encoded by GA0070618_0334. Included by getModelFromHomology
- Acetyl-CoA + Palmitoyl-CoA (n-C16:0CoA) → 3-Oxooctadecanoyl-CoA + Coenzyme A in the cytoplasm. ACACT8r_reverse_num5 (EC 2.3.1.16), encoded by GA0070618_0485.
- 3-Oxooctadecanoyl-CoA + Coenzyme A → Acetyl-CoA + Palmitoyl-CoA (n-C16:0CoA) in the cytoplasm. acetyl-CoA acyltransferase (hexadecanoyl-CoA) (r) (EC 2.3.1.16), encoded by GA0070618_0485. Included by getModelFromHomology
- Acetyl-CoA + Palmitoyl-CoA (n-C16:0CoA) → 3-Oxooctadecanoyl-CoA + Coenzyme A in the cytoplasm. ACACT8r_reverse_num6 (EC 2.3.1.16), encoded by GA0070618_5397.
- 3-Oxooctadecanoyl-CoA + Coenzyme A → Acetyl-CoA + Palmitoyl-CoA (n-C16:0CoA) in the cytoplasm. acetyl-CoA acyltransferase (hexadecanoyl-CoA) (r) (EC 2.3.1.16), encoded by GA0070618_5397. Included by getModelFromHomology
- Acetyl-CoA + CO2 + 2 Reduced ferredoxin + H+ → Coenzyme A + 2 Oxidized ferredoxin + Pyruvate in the cytoplasm. PYRS_reverse_num2 (EC 1.2.7.1), encoded by GA0070618_1347.
- 3-Oxooctadecanoyl-CoA + H+ + Nicotinamide adenine dinucleotide - reduced → (S)-3-Hydroxyoctadecanoyl-CoA + Nicotinamide adenine dinucleotide in the cytoplasm. 3-hydroxyacyl-CoA dehydrogenase (3-oxooctadecanoyl-CoA) (EC 1.1.1.35), encoded by GA0070618_5396. Included by getModelFromHomology
- (S)-3-Hydroxyoctadecanoyl-CoA → H2O + trans-Octadec-2-enoyl-CoA in the cytoplasm. 3-hydroxyacyl-CoA dehydratase (3-hydroxyoctadecanoyl-CoA) (EC 1.2.1.41), encoded by GA0070618_5396. Included by getModelFromHomology
- Flavin adenine dinucleotide reduced + trans-Octadec-2-enoyl-CoA → Flavin adenine dinucleotide oxidized + Stearoyl-CoA (n-C18:0CoA) in the cytoplasm. ACOAD8f_reverse_num2 (EC 1.3.99.3), encoded by GA0070618_5045.
- Flavin adenine dinucleotide oxidized + Stearoyl-CoA (n-C18:0CoA) → Flavin adenine dinucleotide reduced + trans-Octadec-2-enoyl-CoA in the cytoplasm. acyl-CoA dehydrogenase (octadecanoyl-CoA) (EC 1.3.99.3), encoded by GA0070618_5045. Included by getModelFromHomology